Pathway: Metabolic pathways - Citrifermentans bremense (part 5 of 6)
KEGG pathway gbn01100
Organism: Citrifermentans bremense (Prokaryotes > Bacteria > Thermodesulfobacteriota > Citrifermentans)
Genes are placed on KEGG's reference pathway by orthology. The organism may not use every step.

[Further reactions]
- 8-Amino-7-(carboxyamino)nonanoate <=> Dethiobiotin. 8-Amino-7-(carboxyamino)nonanoate + ATP <=> Dethiobiotin + ADP + Orthophosphate (R12934, EC 6.3.3.3). Catalysed by dethiobiotin synthetase: bioD.
- CDP-3,6-dideoxy-D-glucose <=> CDP-3,6-dideoxy-D-mannose (R04266, EC 5.1.3.10). Catalysed by CDP-paratose 2-epimerase: GEOBRER4_24780.
- 1D-myo-Inositol 3-phosphate <=> myo-Inositol. 1D-myo-Inositol 3-phosphate + H2O <=> myo-Inositol + Orthophosphate (R01187, EC 3.1.3.25). Catalysed by myo-inositol-1(or 4)-monophosphatase: hisN (GEOBRER4_26350).
- L-Arginine <=> Agmatine. L-Arginine <=> Agmatine + CO2 (R00566, EC 4.1.1.19). Catalysed by arginine decarboxylase: speA (GEOBRER4_12820).
- Sulfate <=> Adenylyl sulfate. ATP + Sulfate <=> Diphosphate + Adenylyl sulfate (R00529, EC 2.7.7.4). Catalysed by sulfate adenylyltransferase subunit 2: cysD (GEOBRER4_22050).
- 3'-Phosphoadenylyl sulfate <=> Sulfite. Thioredoxin + 3'-Phosphoadenylyl sulfate <=> Thioredoxin disulfide + Sulfite + Adenosine 3',5'-bisphosphate (R02021, EC 1.8.4.8). Catalysed by phosphoadenosine phosphosulfate reductase: apr (GEOBRER4_22060).
- 6-Hydroxycyclohex-1-ene-1-carbonyl-CoA <=> 6-Oxocyclohex-1-ene-1-carbonyl-CoA. 6-Hydroxycyclohex-1-ene-1-carbonyl-CoA + NAD+ <=> 6-Oxocyclohex-1-ene-1-carbonyl-CoA + NADH + H+ (R05581, EC 1.1.1.368). Catalysed by 6-hydroxycyclohex-1-ene-1-carbonyl-CoA dehydrogenase: adhA (GEOBRER4_29910).
- UDP-alpha-D-galactose <=> UDP-glucose. UDP-glucose <=> UDP-alpha-D-galactose (R00291, EC 5.1.3.2). Catalysed by UDP-glucose 4-epimerase: galE (GEOBRER4_09940).
- dTDP-3-oxo-4,6-dideoxy-D-glucose <=> dTDP-3-amino-3,4,6-trideoxy-D-glucose. dTDP-3-oxo-4,6-dideoxy-D-glucose + L-Glutamate <=> dTDP-3-amino-3,4,6-trideoxy-D-glucose + 2-Oxoglutarate (R06426, EC 2.6.1.106). Catalysed by dTDP-3-amino-2,3,6-trideoxy-4-keto-D-glucose/dTDP-3-amino-3,4,6-trideoxy-alpha-D-glucose/dTDP-2,6-dideoxy-D-kanosamine transaminase: GEOBRER4_09100.
- (S)-1-Pyrroline-5-carboxylate <=> L-Proline. L-Proline + NAD+ <=> (S)-1-Pyrroline-5-carboxylate + NADH + H+ (R01248, EC 1.5.1.2). Catalysed by pyrroline-5-carboxylate reductase: proC.
- 3-Phospho-D-glycerate <=> 3-Phosphonooxypyruvate. 3-Phospho-D-glycerate + NAD+ <=> 3-Phosphonooxypyruvate + NADH + H+ (R01513, EC 1.1.1.95). Catalysed by D-3-phosphoglycerate dehydrogenase / 2-oxoglutarate reductase: serA (GEOBRER4_17810).
- Prephenate <=> Phenylpyruvate. Prephenate <=> Phenylpyruvate + H2O + CO2 (R01373, EC 4.2.1.51). Catalysed by chorismate mutase / prephenate dehydratase: pheA.
- Phenylpyruvate <=> L-Phenylalanine. L-Phenylalanine + 2-Oxoglutarate <=> Phenylpyruvate + L-Glutamate (R00694, EC 2.6.1.9). Catalysed by histidinol-phosphate aminotransferase: hisC.
- Succinate semialdehyde <=> Succinate. Succinate semialdehyde + NAD+ + H2O <=> Succinate + NADH + H+ (R00713, EC 1.2.1.16). Catalysed by succinate-semialdehyde dehydrogenase / glutarate-semialdehyde dehydrogenase: davD.
- Succinate semialdehyde <=> Succinate. Succinate semialdehyde + NADP+ + H2O <=> Succinate + NADPH + H+ (R00714, EC 1.2.1.16, 1.2.1.79). Catalysed by succinate-semialdehyde dehydrogenase / glutarate-semialdehyde dehydrogenase: davD.
- Fe-coproporphyrin III <=> Heme. Fe-coproporphyrin III + 2 S-Adenosyl-L-methionine <=> Heme + 2 CO2 + 2 5'-Deoxyadenosine + 2 L-Methionine (R12002, EC 1.3.98.6). Catalysed by AdoMet-dependent heme synthase: GEOBRER4_00140.
- L-Arogenate <=> L-Phenylalanine. L-Arogenate <=> L-Phenylalanine + H2O + CO2 (R00691, EC 4.2.1.51). Catalysed by chorismate mutase / prephenate dehydratase: pheA.
- UDP-glucuronate <=> UDP-D-xylose. UDP-glucuronate <=> UDP-D-xylose + CO2 (R01384, EC 4.1.1.35). Catalysed by UDP-glucuronate decarboxylase: uxs (GEOBRER4_21390).
- N-Acylsphingosine <=> Glucosylceramide. UDP-glucose + N-Acylsphingosine <=> UDP + Glucosylceramide (R01497, EC 2.4.1.80). Catalysed by ceramide glucosyltransferase: hpnI (GEOBRER4_08520).
- Starch <=> D-Glucose 1-phosphate. Starch + Orthophosphate <=> Amylose + D-Glucose 1-phosphate (R02111, EC 2.4.1.1). Catalysed by glycogen phosphorylase: glgP_1 (GEOBRER4_20920), glgP_2 (GEOBRER4_22930), GEOBRER4_34970, GEOBRER4_37110; 4-alpha-glucanotransferase: malQ_1 (GEOBRER4_31240), malQ_2 (GEOBRER4_33130).
- UDP-N-acetyl-alpha-D-glucosamine <=> UDP-N-acetyl-D-mannosamine (R00420, EC 5.1.3.14). Catalysed by UDP-N-acetylglucosamine 2-epimerase (non-hydrolysing): GEOBRER4_22270.
- Hexadecanoic acid <=> Palmitoyl-CoA. ATP + Hexadecanoic acid + CoA <=> AMP + Palmitoyl-CoA + Diphosphate (R01280, EC 6.2.1.3). Catalysed by long-chain-fatty-acid---CoA ligase: GEOBRER4_19540.
- Ubiquinone + NADH + H+ => Ubiquinol + NAD+. Ubiquinone + NADH + H+ + 4 H+ <=> Ubiquinol + NAD+ + 4 H+ (R11945, EC 7.1.1.2). Catalysed by NADH-quinone oxidoreductase subunit A: nuoA2 (GEOBRER4_01640), nuoA1 (GEOBRER4_38110); NADH-quinone oxidoreductase subunit B: nuoB (GEOBRER4_38100); NADH-quinone oxidoreductase subunit C: nuoC (GEOBRER4_38090); NADH-quinone oxidoreductase subunit D: nuoD (GEOBRER4_38080); NADH-quinone oxidoreductase subunit E: nuoE-2 (GEOBRER4_01620); NADH-quinone oxidoreductase subunit F: nuoF-2 (GEOBRER4_01610), nuoF-1 (GEOBRER4_38060); NADH-quinone oxidoreductase subunit G: nuoG-2 (GEOBRER4_01600), nuoG-1 (GEOBRER4_38050); NADH-quinone oxidoreductase subunit H: nuoH2 (GEOBRER4_01590), nuoH1 (GEOBRER4_38040); NADH-quinone oxidoreductase subunit I: nuoI2 (GEOBRER4_01570), nuoI1 (GEOBRER4_38030); NADH-quinone oxidoreductase subunit J: nuoJ-2 (GEOBRER4_01560), nuoJ-1 (GEOBRER4_38020); NADH-quinone oxidoreductase subunit K: nuoK2 (GEOBRER4_01550), nuoK1 (GEOBRER4_38010); NADH-quinone oxidoreductase subunit L: nuoL-2 (GEOBRER4_01540), nuoL-1 (GEOBRER4_38000); NADH-quinone oxidoreductase subunit M: nuoM-2 (GEOBRER4_01530), nuoM-1 (GEOBRER4_37990); NADH-quinone oxidoreductase subunit N: nuoN-2 (GEOBRER4_01520), nuoN-1 (GEOBRER4_37980); NADH-quinone oxidoreductase subunit B/C/D: nuoBCD (GEOBRER4_01630).
- D-Ribose 5-phosphate <=> 5-Phospho-alpha-D-ribose 1-diphosphate. ATP + D-Ribose 5-phosphate <=> AMP + 5-Phospho-alpha-D-ribose 1-diphosphate (R01049, EC 2.7.6.1). Catalysed by ribose-phosphate pyrophosphokinase: prsA (GEOBRER4_14600).
- 2-Oxoadipate <=> Glutaryl-CoA. 2-Oxoadipate + CoA + NAD+ <=> Glutaryl-CoA + CO2 + NADH + H+ (R01933, EC 1.2.1.-). Catalysed by dihydrolipoyl dehydrogenase: lpdA-1; 2-oxoglutarate dehydrogenase E2 component (dihydrolipoamide succinyltransferase): sucB.
- Malonyl-[acyl-carrier protein] + Hexadecanoyl-[acp] <=> 3-Oxostearoyl-[acp]. Hexadecanoyl-[acp] + Malonyl-[acyl-carrier protein] <=> 3-Oxostearoyl-[acp] + Acyl-carrier protein + CO2 (R07762, EC 2.3.1.179). Catalysed by 3-oxoacyl-[acyl-carrier-protein] synthase II: fabF-2.
- 3-Oxostearoyl-[acp] <=> (3R)-3-Hydroxyoctadecanoyl-[acyl-carrier protein]. 3-Oxostearoyl-[acp] + NADPH + H+ <=> (3R)-3-Hydroxyoctadecanoyl-[acyl-carrier protein] + NADP+ (R07763, EC 1.1.1.100). Catalysed by 3-oxoacyl-[acyl-carrier protein] reductase: GEOBRER4_29890.
- (3R)-3-Hydroxyoctadecanoyl-[acyl-carrier protein] <=> (2E)-Octadecenoyl-[acp]. (3R)-3-Hydroxyoctadecanoyl-[acyl-carrier protein] <=> (2E)-Octadecenoyl-[acp] + H2O (R07764, EC 2.3.1.-, 4.2.1.-). Catalysed by 3-hydroxyacyl-[acyl-carrier-protein] dehydratase: fabZ.
- (2E)-Octadecenoyl-[acp] <=> Octadecanoyl-[acyl-carrier protein]. (2E)-Octadecenoyl-[acp] + NADH + H+ <=> Octadecanoyl-[acyl-carrier protein] + NAD+ (R07765, EC 1.3.1.9). Catalysed by enoyl-[acyl-carrier protein] reductase I: fabI.
- CoA <=> Acyl-carrier protein. CoA + Apo-[acyl-carrier protein] <=> Adenosine 3',5'-bisphosphate + Acyl-carrier protein (R01625, EC 2.7.8.7). Catalysed by holo-[acyl-carrier protein] synthase: acpS (GEOBRER4_28650).
- Acyl-carrier protein <=> Pantetheine 4'-phosphate. Acyl-carrier protein + H2O <=> Pantetheine 4'-phosphate + Apo-[acyl-carrier protein] (R01623, EC 3.1.4.14). Catalysed by acyl carrier protein phosphodiesterase: acpH (GEOBRER4_18570).
- Pantetheine 4'-phosphate <=> Dephospho-CoA. Dephospho-CoA + H2O <=> Pantetheine 4'-phosphate + AMP (R03036, EC 3.6.1.9). Catalysed by nucleoside triphosphate diphosphatase: mazG (GEOBRER4_08720).
- Acetoacetyl-CoA <=> (S)-3-Hydroxybutanoyl-CoA. (S)-3-Hydroxybutanoyl-CoA + NADP+ <=> Acetoacetyl-CoA + NADPH + H+ (R01976, EC 1.1.1.157). Catalysed by 3-hydroxybutyryl-CoA dehydrogenase: hbdA.
- Propanoyl-CoA <=> Propanoyl phosphate. Propanoyl-CoA + Orthophosphate <=> Propanoyl phosphate + CoA (R00921, EC 2.3.1.8). Catalysed by phosphate acetyltransferase: pta.
- Propanoyl-CoA <=> (S)-Methylmalonyl-CoA. (S)-Methylmalonyl-CoA <=> Propanoyl-CoA + CO2 (R00923, EC 4.1.1.-). Catalysed by methylmalonyl-CoA decarboxylase: ygfG (GEOBRER4_06930).
- Fumarate <=> L-Aspartate. L-Aspartate <=> Fumarate + Ammonia (R00490, EC 4.3.1.1). Catalysed by aspartate ammonia-lyase: aspA (GEOBRER4_14270).
- L-Glutamate <=> L-Glutamine. L-Glutamine + H2O <=> L-Glutamate + Ammonia (R00256, EC 3.5.1.2, 6.3.5.5). Catalysed by carbamoyl-phosphate synthase large subunit: carB; carbamoyl-phosphate synthase small subunit: carA; phosphoribosylformylglycinamidine synthase subunit PurQ / glutaminase: purQ.
- L-Glutamate <=> D-Glutamate (R00260, EC 5.1.1.3). Catalysed by glutamate racemase: murI (GEOBRER4_02710).
- 2-Oxoglutarate <=> L-Glutamate. 2 L-Glutamate + NADP+ <=> L-Glutamine + 2-Oxoglutarate + NADPH + H+ (R00114, EC 1.4.1.13). Catalysed by glutamate synthase (NADPH) small chain: nfnA, gltD.
- L-Glutamate <=> (S)-1-Pyrroline-5-carboxylate. (S)-1-Pyrroline-5-carboxylate + NAD+ + 2 H2O <=> L-Glutamate + NADH + H+ (R00707, EC 1.2.1.88). Catalysed by RHH-type transcriptional regulator, proline utilization regulon repressor / proline dehydrogenase / delta 1-pyrroline-5-carboxylate dehydrogenase: putA.
- Glyoxylate <=> Glycolate. Glycolate + NADP+ <=> Glyoxylate + NADPH + H+ (R00465, EC 1.1.1.79). Catalysed by glyoxylate/succinic semialdehyde reductase: ghr.
- L-erythro-4-Hydroxyglutamate <=> L-1-Pyrroline-3-hydroxy-5-carboxylate. L-1-Pyrroline-3-hydroxy-5-carboxylate + NAD+ + 2 H2O <=> L-erythro-4-Hydroxyglutamate + NADH + H+ (R04444, EC 1.2.1.88). Catalysed by RHH-type transcriptional regulator, proline utilization regulon repressor / proline dehydrogenase / delta 1-pyrroline-5-carboxylate dehydrogenase: putA.
- L-erythro-4-Hydroxyglutamate <=> L-1-Pyrroline-3-hydroxy-5-carboxylate. L-1-Pyrroline-3-hydroxy-5-carboxylate + NADP+ + 2 H2O <=> L-erythro-4-Hydroxyglutamate + NADPH + H+ (R04445, EC 1.2.1.88). Catalysed by RHH-type transcriptional regulator, proline utilization regulon repressor / proline dehydrogenase / delta 1-pyrroline-5-carboxylate dehydrogenase: putA.
- L-erythro-4-Hydroxyglutamate <=> L-4-Hydroxyglutamate semialdehyde. L-erythro-4-Hydroxyglutamate + NADH + H+ <=> L-4-Hydroxyglutamate semialdehyde + NAD+ + H2O (R05051, EC 1.2.1.88). Catalysed by RHH-type transcriptional regulator, proline utilization regulon repressor / proline dehydrogenase / delta 1-pyrroline-5-carboxylate dehydrogenase: putA.
- Glyoxylate <=> Glycolate. Glycolate + Acceptor <=> Glyoxylate + Reduced acceptor (R00476, EC 1.1.99.14). Catalysed by glycolate dehydrogenase FAD-linked subunit: glcD-1, glcD-2; glycolate dehydrogenase iron-sulfur subunit: glcF-1, glcF-2.
- Glycine <=> L-2-Amino-3-oxobutanoic acid. Acetyl-CoA + Glycine <=> CoA + L-2-Amino-3-oxobutanoic acid (R00371, EC 2.3.1.29). Catalysed by glycine C-acetyltransferase: GEOBRER4_00470, bioF (GEOBRER4_33000).
- Glycine <=> L-Threonine. L-Threonine <=> Glycine + Acetaldehyde (R00751, EC 4.1.2.48). Catalysed by threonine aldolase: ltaE (GEOBRER4_17490), ltaA (GEOBRER4_33490).
- L-Threonine <=> L-2-Amino-3-oxobutanoic acid. L-Threonine + NAD+ <=> L-2-Amino-3-oxobutanoic acid + NADH + H+ (R01465, EC 1.1.1.103). Catalysed by threonine 3-dehydrogenase: tdh (GEOBRER4_00480).
- Ammonia <=> Hydroxylamine. Ammonia + NAD+ + H2O <=> Hydroxylamine + NADH + H+ (R00143, EC 1.7.99.1). Catalysed by hydroxylamine reductase: hcp_1 (GEOBRER4_28770), hcp_2 (GEOBRER4_29430), hcp_3 (GEOBRER4_31070).
- Acetate <=> Acetyl-CoA. Acetyl-CoA + H2O <=> CoA + Acetate (R00227, EC 3.1.2.1). Catalysed by acetyl-CoA hydrolase: ato-1_1 (GEOBRER4_04660), ato-1_2 (GEOBRER4_07930), ato-2 (GEOBRER4_37860).
- Acetate <=> Acetyl adenylate. ATP + Acetate <=> Diphosphate + Acetyl adenylate (R00316, EC 6.2.1.1). Catalysed by acetyl-CoA synthetase: acsA_1, acsA_2.
- Acetyl adenylate <=> Acetyl-CoA. Acetyl adenylate + CoA <=> AMP + Acetyl-CoA (R00236, EC 6.2.1.1). Catalysed by acetyl-CoA synthetase: acsA_1, acsA_2.
- alpha-D-Ribose 1,2-cyclic phosphate 5-phosphate <=> D-Ribose 1,5-bisphosphate. alpha-D-Ribose 1,2-cyclic phosphate 5-phosphate + H2O <=> D-Ribose 1,5-bisphosphate (R10205, EC 3.1.4.55). Catalysed by phosphoribosyl 1,2-cyclic phosphate phosphodiesterase: GEOBRER4_03190.
- (S)-Lactate <=> (R)-Lactate (R01450, EC 5.1.2.1). Catalysed by lactate racemase: GEOBRER4_05710.
- Acetyl phosphate <=> Acetate. Acetyl phosphate + H2O <=> Acetate + Orthophosphate (R00317, EC 3.6.1.7). Catalysed by acylphosphatase: acyP (GEOBRER4_08240).
- Pyruvate <=> L-Cysteine. L-Cysteine + H2O <=> Hydrogen sulfide + Pyruvate + Ammonia (R00782, EC 4.4.1.13). Catalysed by cysteine-S-conjugate beta-lyase: metC-2; cysteine-S-conjugate beta-lyase: GEOBRER4_00540.
- L-Cystine <=> Thiocysteine. L-Cystine + H2O <=> Pyruvate + Ammonia + Thiocysteine (R02408, EC 4.4.1.13). Catalysed by cysteine-S-conjugate beta-lyase: metC-2; cysteine-S-conjugate beta-lyase: GEOBRER4_00540.
- D-Alanine <=> D-Alanyl-D-alanine. ATP + 2 D-Alanine <=> ADP + Orthophosphate + D-Alanyl-D-alanine (R01150, EC 6.3.2.4). Catalysed by D-alanine-D-alanine ligase: ddl (GEOBRER4_04920).
- Pyruvate <=> Mercaptopyruvate. Mercaptopyruvate + Thioredoxin <=> Hydrogen sulfide + Pyruvate + Thioredoxin disulfide (R03105, EC 2.8.1.2). Catalysed by thiosulfate/3-mercaptopyruvate sulfurtransferase: GEOBRER4_12030.
- L-Cysteine + [Enzyme]-cysteine <=> [Enzyme]-S-sulfanylcysteine. [Enzyme]-cysteine + L-Cysteine <=> [Enzyme]-S-sulfanylcysteine + L-Alanine (R07460, EC 2.8.1.7). Catalysed by cysteine desulfurase: dndA (GEOBRER4_02230), nifS-1 (GEOBRER4_25760).
- Phosphoenolpyruvate <=> Pyruvate. Nucleoside triphosphate + Pyruvate <=> NDP + Phosphoenolpyruvate (R02320, EC 2.7.1.40). Catalysed by pyruvate kinase: pyk.
- Oxaloacetate <=> L-Aspartate. L-Aspartate + H2O + Oxygen <=> Oxaloacetate + Ammonia + Hydrogen peroxide (R00357, EC 1.4.3.16). Catalysed by L-aspartate oxidase: nadB.
- Oxaloacetate <=> Pyruvate. Oxaloacetate + 2 Sodium cation <=> Pyruvate + CO2 + 2 Sodium cation (R12212, EC 7.2.4.2). Catalysed by oxaloacetate decarboxylase (Na+ extruding) subunit alpha: GEOBRER4_29680.
- L-Threonine O-3-phosphate <=> D-1-Aminopropan-2-ol O-phosphate. L-Threonine O-3-phosphate <=> D-1-Aminopropan-2-ol O-phosphate + CO2 (R06530, EC 4.1.1.81). Catalysed by threonine-phosphate decarboxylase: cobD (GEOBRER4_34570).
- Glyoxylate <=> Glycolate. Glycolate + NAD+ <=> Glyoxylate + NADH + H+ (R00717, EC 1.1.1.29). Catalysed by glycerate dehydrogenase: hprA.
- 2-Oxoglutarate <=> Succinyl-CoA. 2-Oxoglutarate + CoA + NAD+ <=> Succinyl-CoA + CO2 + NADH + H+ (R08549, EC 1.2.1.105). Catalysed by 2-oxoglutarate dehydrogenase E1 component: sucA; dihydrolipoyl dehydrogenase: lpdA-1; 2-oxoglutarate dehydrogenase E2 component (dihydrolipoamide succinyltransferase): sucB.
- D-Glutamate <=> D-Glutamine. D-Glutamine + H2O <=> D-Glutamate + Ammonia (R01579, EC 3.5.1.2). Catalysed by phosphoribosylformylglycinamidine synthase subunit PurQ / glutaminase: purQ.
- 2-Methylpropanoyl-CoA <=> 2-Methylprop-2-enoyl-CoA. 2-Methylpropanoyl-CoA + Acceptor <=> 2-Methylprop-2-enoyl-CoA + Reduced acceptor (R02661, EC 1.3.8.1). Catalysed by butyryl-CoA dehydrogenase: bcd.
- L-Phenylalanine <=> 2-Phenylacetamide. L-Phenylalanine + Oxygen <=> 2-Phenylacetamide + CO2 (R00698, EC 1.11.1.21). Catalysed by catalase-peroxidase: katG (GEOBRER4_03160).
- 4-Coumaryl alcohol <=> p-Hydroxyphenyl lignin (R04007, EC 1.11.1.21). Catalysed by catalase-peroxidase: katG.
- Coniferyl alcohol <=> Guaiacyl lignin (R02596, EC 1.11.1.21). Catalysed by catalase-peroxidase: katG.
- Sinapyl alcohol <=> Syringyl lignin (R03919, EC 1.11.1.21). Catalysed by catalase-peroxidase: katG.
- Itaconate <=> Itaconyl-CoA. ATP + Itaconate + CoA <=> ADP + Orthophosphate + Itaconyl-CoA (R02404, EC 6.2.1.5). Catalysed by succinyl-CoA synthetase alpha subunit: sucD_1, sucD_2, sucD_3; succinyl-CoA synthetase beta subunit: sucC_1, sucC_2, sucC_3.
- D-Fructose 6-phosphate <=> D-Fructose 1,6-bisphosphate. Diphosphate + D-Fructose 6-phosphate <=> Orthophosphate + D-Fructose 1,6-bisphosphate (R00764, EC 2.7.1.90). Catalysed by ATP-dependent phosphofructokinase / diphosphate-dependent phosphofructokinase: pfk-1, pfk-2.
- GTP <=> GMP. GTP + H2O <=> GMP + Diphosphate (R00426, EC 3.6.1.9). Catalysed by nucleoside triphosphate diphosphatase: mazG.
- GTP <=> Guanosine 3'-diphosphate 5'-triphosphate. ATP + GTP <=> AMP + Guanosine 3'-diphosphate 5'-triphosphate (R00429, EC 2.7.6.5). Catalysed by GTP diphosphokinase / guanosine-3',5'-bis(diphosphate) 3'-diphosphatase: relA (GEOBRER4_09980).
- Guanosine 3'-diphosphate 5'-triphosphate <=> Guanosine 3',5'-bis(diphosphate). Guanosine 3'-diphosphate 5'-triphosphate + H2O <=> Guanosine 3',5'-bis(diphosphate) + Orthophosphate (R03409, EC 3.6.1.11, 3.6.1.40). Catalysed by exopolyphosphatase / guanosine-5'-triphosphate,3'-diphosphate pyrophosphatase: gppA-1 (GEOBRER4_18880), gppA-2 (GEOBRER4_20900).
- Guanosine 3',5'-bis(diphosphate) <=> GDP. Guanosine 3',5'-bis(diphosphate) + H2O <=> GDP + Diphosphate (R00336, EC 3.1.7.2). Catalysed by GTP diphosphokinase / guanosine-3',5'-bis(diphosphate) 3'-diphosphatase: relA.
- GDP <=> GTP. GTP + Pyruvate <=> GDP + Phosphoenolpyruvate (R00430, EC 2.7.1.40). Catalysed by pyruvate kinase: pyk.
- GTP <=> 3',5'-Cyclic GMP. GTP <=> 3',5'-Cyclic GMP + Diphosphate (R00434, EC 4.6.1.1). Catalysed by adenylate cyclase: GEOBRER4_02890.
- Guanine <=> GMP. GMP + Diphosphate <=> Guanine + 5-Phospho-alpha-D-ribose 1-diphosphate (R01229, EC 2.4.2.8). Catalysed by hypoxanthine phosphoribosyltransferase: GEOBRER4_05460.
- Xanthine <=> Xanthosine 5'-phosphate. Xanthosine 5'-phosphate + Diphosphate <=> Xanthine + 5-Phospho-alpha-D-ribose 1-diphosphate (R02142, EC 2.4.2.8). Catalysed by hypoxanthine phosphoribosyltransferase: GEOBRER4_05460.
- Xanthosine 5'-phosphate <=> Xanthosine. Xanthosine 5'-phosphate + H2O <=> Xanthosine + Orthophosphate (R02719, EC 3.1.3.5). Catalysed by 5'/3'-nucleotidase: surE.
- Xanthosine <=> Xanthine. Xanthosine + Orthophosphate <=> Xanthine + alpha-D-Ribose 1-phosphate (R02297, EC 2.4.2.1). Catalysed by purine/pyrimidine-nucleoside phosphorylase: GEOBRER4_11300.
- Deoxyguanosine <=> dGMP. dGMP + H2O <=> Deoxyguanosine + Orthophosphate (R01968, EC 3.1.3.5). Catalysed by 5'/3'-nucleotidase: surE.
- Tetrahydrofolate <=> 10-Formyltetrahydrofolate. L-Methionyl-tRNA + 10-Formyltetrahydrofolate <=> Tetrahydrofolate + N-Formylmethionyl-tRNA (R03940, EC 2.1.2.9). Catalysed by methionyl-tRNA formyltransferase: fmt (GEOBRER4_06420).
- Tetrahydrofolate <=> 5,10-Methenyltetrahydrofolate. 5'-Phosphoribosylglycinamide + 5,10-Methenyltetrahydrofolate + H2O <=> 5'-Phosphoribosyl-N-formylglycinamide + Tetrahydrofolate (R04326, EC 2.1.2.2). Catalysed by phosphoribosylglycinamide formyltransferase 1: purN.
- Thiosulfate <=> Sulfite. Thiosulfate + Cyanide ion <=> Sulfite + Thiocyanate (R01931, EC 2.8.1.1). Catalysed by thiosulfate/3-mercaptopyruvate sulfurtransferase: GEOBRER4_12030.
- Adenosine <=> Adenine. Adenosine + Orthophosphate <=> Adenine + alpha-D-Ribose 1-phosphate (R01561, EC 2.4.2.1). Catalysed by purine/pyrimidine-nucleoside phosphorylase: GEOBRER4_11300.
- AMP <=> Adenine. AMP + Diphosphate <=> Adenine + 5-Phospho-alpha-D-ribose 1-diphosphate (R00190, EC 2.4.2.7). Catalysed by adenine phosphoribosyltransferase: apt (GEOBRER4_15760).
- ATP <=> AMP. ATP + H2O <=> AMP + Diphosphate (R00087, EC 3.6.1.9). Catalysed by nucleoside triphosphate diphosphatase: mazG.
- ATP <=> 3',5'-Cyclic AMP. ATP <=> 3',5'-Cyclic AMP + Diphosphate (R00089, EC 4.6.1.1). Catalysed by adenylate cyclase: GEOBRER4_02890.
- dATP <=> dADP. dATP + Pyruvate <=> dADP + Phosphoenolpyruvate (R01138, EC 2.7.1.40). Catalysed by pyruvate kinase: pyk.
- dADP <=> dAMP. ATP + dAMP <=> ADP + dADP (R01547, EC 2.7.4.3). Catalysed by adenylate kinase: adk.
- dAMP <=> Deoxyadenosine. dAMP + H2O <=> Deoxyadenosine + Orthophosphate (R02088, EC 3.1.3.5). Catalysed by 5'/3'-nucleotidase: surE.
- Cob(I)yrinate a,c diamide <=> Adenosyl cobyrinate a,c diamide. Cob(I)yrinate a,c diamide + ATP <=> Adenosyl cobyrinate a,c diamide + Triphosphate (R05220, EC 2.5.1.17). Catalysed by cob(I)alamin adenosyltransferase: cobA_1, cobA_2.
- 1-(5'-Phosphoribosyl)-5-amino-4-imidazolecarboxamide <=> 5-Amino-4-imidazolecarboxyamide. 1-(5'-Phosphoribosyl)-5-amino-4-imidazolecarboxamide + Diphosphate <=> 5-Amino-4-imidazolecarboxyamide + 5-Phospho-alpha-D-ribose 1-diphosphate (R04378, EC 2.4.2.7). Catalysed by adenine phosphoribosyltransferase: apt.
- IMP <=> Hypoxanthine. IMP + Diphosphate <=> Hypoxanthine + 5-Phospho-alpha-D-ribose 1-diphosphate (R01132, EC 2.4.2.8). Catalysed by hypoxanthine phosphoribosyltransferase: GEOBRER4_05460.
- IMP <=> GMP. IMP + Ammonia + NADP+ <=> GMP + NADPH + H+ (R01134, EC 1.7.1.7). Catalysed by GMP reductase: guaC (GEOBRER4_00930).
- Dimethylallyl diphosphate <=> tRNA containing 6-isopentenyladenosine. Dimethylallyl diphosphate + tRNA adenine <=> Diphosphate + tRNA containing 6-isopentenyladenosine (R01122, EC 2.5.1.75). Catalysed by tRNA dimethylallyltransferase: miaA2 (GEOBRER4_25080), miaA (GEOBRER4_31590).
- D-Fructose <=> D-Fructose 6-phosphate. ATP + D-Fructose <=> ADP + D-Fructose 6-phosphate (R00760, EC 2.7.1.4). Catalysed by fructokinase: GEOBRER4_03530.
- D-Mannose <=> D-Mannose 6-phosphate. Protein N(pi)-phospho-L-histidine + D-Mannose <=> Protein histidine + D-Mannose 6-phosphate (R02630, EC 2.7.1.191). Catalysed by mannose PTS system EIIA component: GEOBRER4_32600.
- beta-D-Glucose <=> beta-D-Glucose 6-phosphate. ATP + beta-D-Glucose <=> ADP + beta-D-Glucose 6-phosphate (R01600, EC 2.7.1.2). Catalysed by glucokinase: glk; glucokinase: GEOBRER4_28010.
- CTP <=> CMP. CTP + H2O <=> CMP + Diphosphate (R00515, EC 3.6.1.9). Catalysed by nucleoside triphosphate diphosphatase: mazG.
- CMP <=> Cytidine. CMP + H2O <=> Cytidine + Orthophosphate (R00511, EC 3.1.3.5). Catalysed by 5'/3'-nucleotidase: surE.
- Cytidine <=> Cytosine. Cytidine + Orthophosphate <=> Cytosine + alpha-D-Ribose 1-phosphate (R02296, EC 2.4.2.2). Catalysed by purine/pyrimidine-nucleoside phosphorylase: GEOBRER4_11300.
- CDP <=> CMP. ATP + CMP <=> ADP + CDP (R00512, EC 2.7.4.25). Catalysed by CMP/dCMP kinase: cmk (GEOBRER4_09580).
- dCTP <=> dUTP. dCTP + H2O <=> dUTP + Ammonia (R02325, EC 3.5.4.13). Catalysed by dCTP deaminase: dcd (GEOBRER4_20140).
- dUDP <=> dUMP. ATP + dUMP <=> ADP + dUDP (R02098, EC 2.7.4.9). Catalysed by dTMP kinase: tmk.
- dUMP <=> dCMP. dCMP + H2O <=> dUMP + Ammonia (R01663, EC 3.5.4.12). Catalysed by dCMP deaminase: GEOBRER4_11750.
- L-Lysine <=> (3S)-3,6-Diaminohexanoate (R00461, EC 5.4.3.2). Catalysed by lysine 2,3-aminomutase: yjeK (GEOBRER4_22450).
- Glutaryl-CoA <=> Glutaconyl-1-CoA. Glutaryl-CoA + Acceptor <=> Glutaconyl-1-CoA + Reduced acceptor (R05579, EC 1.3.99.32). Catalysed by glutaryl-CoA dehydrogenase (non-decarboxylating): GEOBRER4_29700.
- Glutaconyl-1-CoA <=> Crotonoyl-CoA. Glutaconyl-1-CoA <=> Crotonoyl-CoA + CO2 (R03028, EC 7.2.4.5). Catalysed by glutaconyl-CoA decarboxylase subunit alpha: GEOBRER4_29690.
- L-Serine <=> 5,10-Methylenetetrahydromethanopterin. L-Serine + 5,6,7,8-Tetrahydromethanopterin <=> 5,10-Methylenetetrahydromethanopterin + Glycine + H2O (R09099, EC 2.1.2.1). Catalysed by glycine hydroxymethyltransferase: glyA.
- Heme <=> Heme O. Heme + H2O + trans,trans-Farnesyl diphosphate <=> Heme O + Diphosphate (R07411, EC 2.5.1.141). Catalysed by heme o synthase: ctaB (GEOBRER4_00450).
- Hydroxyproline <=> L-1-Pyrroline-3-hydroxy-5-carboxylate. Hydroxyproline + NAD+ <=> L-1-Pyrroline-3-hydroxy-5-carboxylate + NADH + H+ (R03291, EC 1.5.1.2). Catalysed by pyrroline-5-carboxylate reductase: proC.
- Hydroxyproline <=> L-1-Pyrroline-3-hydroxy-5-carboxylate. Hydroxyproline + NADP+ <=> L-1-Pyrroline-3-hydroxy-5-carboxylate + NADPH + H+ (R03293, EC 1.5.1.2). Catalysed by pyrroline-5-carboxylate reductase: proC.
- Hydroxyproline <=> (S)-1-Pyrroline-5-carboxylate. Hydroxyproline <=> (S)-1-Pyrroline-5-carboxylate + H2O (R11819, EC 4.2.1.172). Catalysed by trans-4-hydroxy-L-proline dehydratase: GEOBRER4_17200.
- UMP <=> UTP. UTP + H2O <=> UMP + Diphosphate (R00662, EC 3.6.1.9). Catalysed by nucleoside triphosphate diphosphatase: mazG.
- UMP <=> Uridine. UMP + H2O <=> Uridine + Orthophosphate (R00963, EC 3.1.3.5). Catalysed by 5'/3'-nucleotidase: surE.
- UMP <=> Uracil. UMP + Diphosphate <=> Uracil + 5-Phospho-alpha-D-ribose 1-diphosphate (R00966, EC 2.4.2.9). Catalysed by uracil phosphoribosyltransferase: upp (GEOBRER4_04610); pyrimidine operon attenuation protein / uracil phosphoribosyltransferase: pyrR (GEOBRER4_23350).
- Thiamin diphosphate <=> Thiamin monophosphate. Thiamin diphosphate + H2O <=> Thiamin monophosphate + Orthophosphate (R00615, EC 3.6.1.-). Catalysed by ribosome biogenesis GTPase / thiamine phosphate phosphatase: rsgA_1, rsgA_2.
- Thiamin diphosphate <=> Thiamin triphosphate. Thiamin diphosphate + ADP <=> Thiamin triphosphate + AMP (R11319, EC 2.7.4.3). Catalysed by adenylate kinase: adk.
- Inositol 1-phosphate <=> myo-Inositol. Inositol 1-phosphate + H2O <=> myo-Inositol + Orthophosphate (R01185, EC 3.1.3.25). Catalysed by myo-inositol-1(or 4)-monophosphatase: hisN.
- 2-Polyprenyl-6-methoxy-1,4-benzoquinone <=> 2-Polyprenyl-3-methyl-6-methoxy-1,4-benzoquinone. 2-Polyprenyl-6-methoxy-1,4-benzoquinone + S-Adenosyl-L-methionine <=> 2-Polyprenyl-3-methyl-6-methoxy-1,4-benzoquinone + S-Adenosyl-L-homocysteine (R08774). Catalysed by demethylmenaquinone methyltransferase / 2-methoxy-6-polyprenyl-1,4-benzoquinol methylase: ubiE.
- Links Ubiquinol and Ubiquinone. 2 Ubiquinol + Oxygen + 4 H+ <=> 2 Ubiquinone + 2 H2O + 4 H+ (R11325, EC 7.1.1.7). Catalysed by cytochrome bd ubiquinol oxidase subunit I: GEOBRER4_18400, cydA (GEOBRER4_28570); cytochrome bd ubiquinol oxidase subunit II: GEOBRER4_18410, cydB (GEOBRER4_28560).
- meso-2,6-Diaminoheptanedioate <=> UDP-N-acetylmuramoyl-L-alanyl-gamma-D-glutamyl-meso-2,6-diaminopimelate. ATP + UDP-N-acetylmuramoyl-L-alanyl-D-glutamate + meso-2,6-Diaminoheptanedioate <=> ADP + Orthophosphate + UDP-N-acetylmuramoyl-L-alanyl-gamma-D-glutamyl-meso-2,6-diaminopimelate (R02788, EC 6.3.2.13). Catalysed by UDP-N-acetylmuramoyl-L-alanyl-D-glutamate--2,6-diaminopimelate ligase: murE (GEOBRER4_04840).
- UDP-N-acetylmuramoyl-L-alanyl-gamma-D-glutamyl-meso-2,6-diaminopimelate <=> UDP-N-acetylmuramoyl-L-alanyl-D-glutamyl-6-carboxy-L-lysyl-D-alanyl-D-alanine. ATP + UDP-N-acetylmuramoyl-L-alanyl-gamma-D-glutamyl-meso-2,6-diaminopimelate + D-Alanyl-D-alanine <=> ADP + Orthophosphate + UDP-N-acetylmuramoyl-L-alanyl-D-glutamyl-6-carboxy-L-lysyl-D-alanyl-D-alanine (R04617, EC 6.3.2.10). Catalysed by UDP-N-acetylmuramoyl-tripeptide--D-alanyl-D-alanine ligase: murF (GEOBRER4_04850).
- UDP-N-acetylmuramoyl-L-alanyl-D-glutamyl-6-carboxy-L-lysyl-D-alanyl-D-alanine <=> Undecaprenyl-diphospho-N-acetylmuramoyl-L-alanyl-D-glutamyl-meso-2,6-diaminopimeloyl-D-alanyl-D-alanine. UDP-N-acetylmuramoyl-L-alanyl-D-glutamyl-6-carboxy-L-lysyl-D-alanyl-D-alanine + di-trans,poly-cis-Undecaprenyl phosphate <=> UMP + Undecaprenyl-diphospho-N-acetylmuramoyl-L-alanyl-D-glutamyl-meso-2,6-diaminopimeloyl-D-alanyl-D-alanine (R05630, EC 2.7.8.13). Catalysed by phospho-N-acetylmuramoyl-pentapeptide-transferase: mraY (GEOBRER4_04860).
